A KEGG organism pathway
Organism: Corynebacterium diphtheriae 31A (Prokaryotes > Bacteria > Actinomycetota > Corynebacterium)
Derived from the reference map by orthology, which does not show that the pathway is active here.

Reactions:
L-Selenocysteine => L-Alanine + Hydrogen selenide. L-Selenocysteine + Reduced acceptor <=> Hydrogen selenide + L-Alanine + Acceptor (R03599, EC 4.4.1.16). Catalysed by cysteine desulfurase / selenocysteine lyase: sufS (CD31A_1302).
L-Selenocystathionine => Selenohomocysteine. L-Selenocystathionine + H2O <=> Selenohomocysteine + Ammonia + Pyruvate (R04941, EC 4.4.1.13). Catalysed by cysteine-S-conjugate beta-lyase: aecD (CD31A_1742).
Selenohomocysteine => L-Selenomethionine. Selenohomocysteine + 5-Methyltetrahydropteroyltri-L-glutamate <=> L-Selenomethionine + Tetrahydropteroyltri-L-glutamate (R09365, EC 2.1.1.13). Catalysed by 5-methyltetrahydrofolate--homocysteine methyltransferase: metH (CD31A_1270).
L-Selenomethionine => Selenomethionyl-tRNA(Met). ATP + L-Selenomethionine + tRNA(Met) <=> AMP + Diphosphate + Selenomethionyl-tRNA(Met) (R04773, EC 6.1.1.10). Catalysed by methionyl-tRNA synthetase: metS (CD31A_0882).
Selenite => Hydrogen selenide. Hydrogen selenide + 3 NADP+ + 3 H2O <=> Selenite + 3 NADPH + 5 H+ (R03596, EC 1.8.1.9). Catalysed by thioredoxin reductase (NADPH): trxB (CD31A_2394).
Methylselenic acid => Methaneselenol. 2 NADPH + 2 H+ + Methylselenic acid <=> 2 NADP+ + 2 H2O + Methaneselenol (R09372, EC 1.8.1.9). Catalysed by thioredoxin reductase (NADPH): trxB.

Name of this pathway: Selenocompound metabolism - Corynebacterium diphtheriae 31A
KEGG pathway cdz00450
Class: Metabolism > Metabolism of other amino acids
